Histidine metabolism in Lactiplantibacillus plantarum
Subsystem of Lactobacillus plantarum strain DmCS_001 (Tjmoutinho/Lactobacillus), a genome-scale metabolic model of Lactiplantibacillus plantarum. It holds 14 reactions and 14 genes.
The model file names no subsystems; reactions are grouped by the subsystem or pathway that their identifiers have in BiGG, VMH, KEGG or MetaCyc, so a group may be only a fragment of its pathway.

1. 5-Amino-2-oxopentanoate:2-oxoglutarate aminotransferase, EC 2.6.1.9
   2-Oxoglutarate + L-histidinol-phosphate <-> L-Glutamate + imidazole acetol-phosphate  (cytosol)
   Genes: 1590_._143_._peg_._2300

2. N-Formimino-L-glutamate formiminohydrolase, EC 3.5.3.8
   L-Glutamate + Formamide -> H2O + N-Formimino-L-glutamate  (cytosol)
   Genes: 1590_._143_._peg_._622

3. 5-Formiminotetrahydrofolate:L-glutamate N-formiminotransferase, EC 2.1.2.5
   L-Glutamate + 5-Formiminotetrahydrofolate <-> Tetrahydrofolate + N-Formimino-L-glutamate  (cytosol)
   Genes: 1590_._143_._peg_._2925

4. 1-(5-phospho-D-ribosyl)-ATP:diphosphate phospho-alpha-D-ribosyl-transferase, EC 2.4.2.17
   ATP + PRPP -> PPi + H+ + Phosphoribosyl-ATP  (cytosol)
   Genes: 1590_._143_._peg_._2291

5. Phosphoribosyl-ATP pyrophosphohydrolase, EC 3.6.1.31
   H2O + Phosphoribosyl-ATP -> PPi + 2 H+ + Phosphoribosyl-AMP  (cytosol)
   Genes: 1590_._143_._peg_._2298 and 1590_._143_._peg_._2299

6. 1-(5-phospho-D-ribosyl)-AMP 1,6-hydrolase, EC 3.5.4.19
   H2O + Phosphoribosyl-AMP <-> phosphoribosylformiminoaicar-phosphate  (cytosol)
   Genes: 1590_._143_._peg_._2298 and 1590_._143_._peg_._2299

7. N-(5'-Phospho-D-ribosylformimino)-5-amino-1- (5''-phospho-D-ribosyl)-4-imidazolecarboxamide ketol-isomerase, EC 5.3.1.16
   H+ + phosphoribosylformiminoaicar-phosphate <-> phosphoribulosylformimino-AICAR-phosphate  (cytosol)
   Genes: 1590_._143_._peg_._2296

8. Imidazole-glycerol-3-phosphate synthase, EC 2.4.2.-, 4.1.3.-, 4.3.2.10
   L-Glutamine + phosphoribulosylformimino-AICAR-phosphate -> L-Glutamate + 2 H+ + D-erythro-imidazol-glycerol-phosphate + AICAR  (cytosol)
   Genes: 1590_._143_._peg_._2297

9. D-erythro-1-(Imidazol-4-yl)glycerol 3-phosphate hydro-lyase, EC 4.2.1.19
   D-erythro-imidazol-glycerol-phosphate -> H2O + imidazole acetol-phosphate  (cytosol)
   Genes: 1590_._143_._peg_._2294 or 1590_._143_._peg_._2210

10. L-Histidinol-phosphate phosphohydrolase, EC 3.1.3.15
   H2O + L-histidinol-phosphate -> Phosphate + L-Histidinol  (cytosol)
   Genes: 1590_._143_._peg_._2290

11. L-Histidinol:NAD+ oxidoreductase, EC 1.1.1.23
   NAD + L-Histidinol <-> NADH + H+ + L-Histidinal  (cytosol)
   Genes: 1590_._143_._peg_._2293 or 1590_._143_._peg_._2293

12. L-Histidinal:NAD+ oxidoreductase, EC 1.1.1.23
   H2O + NAD + L-Histidinal -> NADH + 2 H+ + L-Histidine  (cytosol)
   Genes: 1590_._143_._peg_._2293 or 1590_._143_._peg_._2293

13. beta-Alanyl-N(pai)-methyl-L-histidine hydrolase, EC 3.4.13.20, 3.4.13.5
   H2O + Anserine <-> beta-Alanine + 1-Methylhistidine  (cytosol)
   Genes: 1590_._143_._peg_._2358

14. N-Formyl-L-aspartate amidohydrolase, EC 3.5.1.15, 3.5.1.8
   H2O + N-Formyl-L-aspartate <-> L-Aspartate + Formate  (cytosol)
   Genes: 1590_._143_._peg_._1391